One subsystem of KBase model GCF_000819565.1, a genome-scale metabolic model of Celeribacter indicus: 11 reactions and 12 genes.
The model file names no subsystems; reactions are grouped by the subsystem or pathway that their identifiers have in BiGG, VMH, KEGG or MetaCyc, so a group may be only a fragment of its pathway.

1. (S)-malate:NAD+ oxidoreductase, EC 1.1.1.299, 1.1.1.37
   NAD + L-Malate <=> NADH + Oxaloacetate + H+  (cytosol)
   Genes: P73_RS19510
   KEGG R00342

2. acetyl-CoA:oxaloacetate C-acetyltransferase (thioester-hydrolysing), EC 2.3.3.1, 2.3.3.16, 2.3.3.3
   H2O + Acetyl-CoA + Oxaloacetate => CoA + H+ + Citrate  (cytosol)
   Genes: P73_RS08035
   KEGG R00351

3. citrate hydro-lyase (cis-aconitate-forming), EC 4.2.1.3, 4.2.1.4
   Citrate <=> H2O + cis-Aconitate  (cytosol)
   Genes: P73_RS08275
   KEGG R01325

4. isocitrate hydro-lyase (cis-aconitate-forming), EC 4.2.1.3
   Isocitrate <=> H2O + cis-Aconitate  (cytosol)
   Genes: P73_RS08275
   KEGG R01900

5. Succinate:CoA ligase (ADP-forming), EC 6.2.1.5
   ATP + CoA + Succinate <=> ADP + Phosphate + Succinyl-CoA  (cytosol)
   Genes: P73_RS19975 and P73_RS19520 and P73_RS19970 and P73_RS19525
   KEGG R00405

6. succinyl-CoA:enzyme N6-(dihydrolipoyl)lysine S-succinyltransferase, EC 2.3.1.61
   Succinyl-CoA + Dihydrolipoamide <=> CoA + S-Succinyldihydrolipoamide  (cytosol)
   Genes: P73_RS19535
   KEGG R02570

7. 3-Carboxy-1-hydroxypropyl-ThPP:lipoamde, EC 1.2.4.2
   Lipoamide + 3-Carboxy-1-hydroxypropyl-ThPP <=> TPP + S-Succinyldihydrolipoamide  (cytosol)
   Genes: P73_RS19530
   KEGG R03316

8. 2-Oxoglutarate:Thiamin diphosphate 2-oxidoreductase(decarboxylating, EC 1.2.4.2
   2-Oxoglutarate + TPP + H+ => CO2 + 3-Carboxy-1-hydroxypropyl-ThPP  (cytosol)
   Genes: P73_RS19530
   KEGG R00621

9. (S)-malate hydro-lyase (fumarate-forming), EC 4.2.1.2
   L-Malate <=> H2O + Fumarate  (cytosol)
   Genes: P73_RS12600
   KEGG R01082

10. Isocitrate:NADP+ oxidoreductase (decarboxylating), EC 1.1.1.42
   NADP + Isocitrate <=> NADPH + H+ + Oxalosuccinate  (cytosol)
   Genes: P73_RS11145 and P73_RS07520
   KEGG R01899

11. oxalosuccinate carboxy-lyase (2-oxoglutarate-forming), EC 1.1.1.42, 4.1.1.-
   H+ + Oxalosuccinate => CO2 + 2-Oxoglutarate  (cytosol)
   Genes: P73_RS11145 and P73_RS07520
   KEGG R00268

Subsystem: Citrate cycle (TCA cycle)